output_orthofinder_from_IAI1 (PaulineGHG/aucomana): L-rhamnose degradation I
Organism: an organism or community that the file does not name
4 reactions and 4 genes.

reaction | equation | compartment | EC | gene rule | PMID
rhamnulokinase | L-rhamnulofuranose + ATP → H+ + L-rhamnulose 1-phosphate + ADP | cytosol | - | UTI89_C4487 | -
rhamnulose-1-phosphate aldolase | L-rhamnulose 1-phosphate ⇌ (S)-lactaldehyde + glycerone phosphate | cytosol | - | UTI89_C4485 | -
L-rhamnose mutarotase | α-L-rhamnopyranose → β-L-rhamnopyranose | cytosol | - | UTI89_C4484 | -
L-rhamnose isomerase | β-L-rhamnopyranose ⇌ keto-L-rhamnulose | cytosol | - | UTI89_C4486 | -

Genes: UTI89_C4486, UTI89_C4487, UTI89_C4485, UTI89_C4484